A KEGG organism pathway
Organism: Corynebacterium glutamicum R (Prokaryotes > Bacteria > Actinomycetota > Corynebacterium)
Genes are placed on KEGG's reference pathway by orthology. The organism may not use every step.

## Reaction sequence 1
1. D-Glyceraldehyde 3-phosphate + Pyruvate <=> 1-Deoxy-D-xylulose 5-phosphate. Pyruvate + D-Glyceraldehyde 3-phosphate <=> 1-Deoxy-D-xylulose 5-phosphate + CO2 (R05636, EC 2.2.1.7). Catalysed by 1-deoxy-D-xylulose-5-phosphate synthase: cgR_1731.
2. 1-Deoxy-D-xylulose 5-phosphate => 2-C-Methyl-D-erythritol 4-phosphate. 2-C-Methyl-D-erythritol 4-phosphate + NADP+ <=> 1-Deoxy-D-xylulose 5-phosphate + NADPH + H+ (R05688, EC 1.1.1.267). Catalysed by 1-deoxy-D-xylulose-5-phosphate reductoisomerase: cgR_1844.
3. 2-C-Methyl-D-erythritol 4-phosphate => 4-(Cytidine 5'-diphospho)-2-C-methyl-D-erythritol. 2-C-Methyl-D-erythritol 4-phosphate + CTP <=> 4-(Cytidine 5'-diphospho)-2-C-methyl-D-erythritol + Diphosphate (R05633, EC 2.7.7.60). Catalysed by 2-C-methyl-D-erythritol 4-phosphate cytidylyltransferase: cgR_2564.
4. 4-(Cytidine 5'-diphospho)-2-C-methyl-D-erythritol => 2-Phospho-4-(cytidine 5'-diphospho)-2-C-methyl-D-erythritol. 4-(Cytidine 5'-diphospho)-2-C-methyl-D-erythritol + ATP <=> 2-Phospho-4-(cytidine 5'-diphospho)-2-C-methyl-D-erythritol + ADP (R05634, EC 2.7.1.148). Catalysed by 4-diphosphocytidyl-2-C-methyl-D-erythritol kinase: cgR_1012.
5. 2-Phospho-4-(cytidine 5'-diphospho)-2-C-methyl-D-erythritol => 2-C-Methyl-D-erythritol 2,4-cyclodiphosphate. 2-Phospho-4-(cytidine 5'-diphospho)-2-C-methyl-D-erythritol <=> 2-C-Methyl-D-erythritol 2,4-cyclodiphosphate + CMP (R05637, EC 4.6.1.12). Catalysed by 2-C-methyl-D-erythritol 2,4-cyclodiphosphate synthase: cgR_2563.
6. 2-C-Methyl-D-erythritol 2,4-cyclodiphosphate => 1-Hydroxy-2-methyl-2-butenyl 4-diphosphate. 2-C-Methyl-D-erythritol 2,4-cyclodiphosphate + 2 Reduced ferredoxin <=> 1-Hydroxy-2-methyl-2-butenyl 4-diphosphate + H2O + 2 Oxidized ferredoxin (R08689, EC 1.17.7.1). Catalysed by (E)-4-hydroxy-3-methylbut-2-enyl-diphosphate synthase: cgR_1842. Alternatively: 1-Hydroxy-2-methyl-2-butenyl 4-diphosphate + H2O + Oxidized flavodoxin <=> 2-C-Methyl-D-erythritol 2,4-cyclodiphosphate + Reduced flavodoxin (R10859, EC 1.17.7.3). Catalysed by (E)-4-hydroxy-3-methylbut-2-enyl-diphosphate synthase: cgR_1842.
7. 1-Hydroxy-2-methyl-2-butenyl 4-diphosphate => Isopentenyl diphosphate. 1-Hydroxy-2-methyl-2-butenyl 4-diphosphate + 2 Reduced ferredoxin + 2 H+ <=> Isopentenyl diphosphate + 2 Oxidized ferredoxin + H2O (R05884, EC 1.17.7.4). Catalysed by 4-hydroxy-3-methylbut-2-en-1-yl diphosphate reductase: cgR_1109.
8. Isopentenyl diphosphate <=> Dimethylallyl diphosphate (R01123, EC 5.3.3.2). Catalysed by isopentenyl-diphosphate Delta-isomerase: cgR_2177.

## Reaction sequence 2
1. Dimethylallyl diphosphate + Isopentenyl diphosphate => Geranyl diphosphate. Dimethylallyl diphosphate + Isopentenyl diphosphate <=> Diphosphate + Geranyl diphosphate (R01658, EC 2.5.1.1). Catalysed by geranylgeranyl diphosphate synthase, type I: cgR_2054; geranylgeranyl diphosphate synthase, type II: cgR_0745.
2. Geranyl diphosphate + Isopentenyl diphosphate => trans,trans-Farnesyl diphosphate. Geranyl diphosphate + Isopentenyl diphosphate <=> Diphosphate + trans,trans-Farnesyl diphosphate (R02003, EC 2.5.1.10). Catalysed by geranylgeranyl diphosphate synthase, type I: cgR_2054; geranylgeranyl diphosphate synthase, type II: cgR_0745.
3. trans,trans-Farnesyl diphosphate + Isopentenyl diphosphate => Geranylgeranyl diphosphate. trans,trans-Farnesyl diphosphate + Isopentenyl diphosphate <=> Diphosphate + Geranylgeranyl diphosphate (R02061, EC 2.5.1.29). Catalysed by geranylgeranyl diphosphate synthase, type I: cgR_2054; geranylgeranyl diphosphate synthase, type II: cgR_0745.

## Further reactions
- Acetyl-CoA <=> Acetoacetyl-CoA. 2 Acetyl-CoA <=> CoA + Acetoacetyl-CoA (R00238, EC 2.3.1.9). Catalysed by acetyl-CoA C-acetyltransferase: cgR_2274.
- Geranyl diphosphate + Isopentenyl diphosphate => 2-cis,6-trans-Farnesyl diphosphate. Geranyl diphosphate + Isopentenyl diphosphate <=> 2-cis,6-trans-Farnesyl diphosphate + Diphosphate (R08528, EC 2.5.1.68). Catalysed by short-chain Z-isoprenyl diphosphate synthase: cgR_1084.
- 1-Hydroxy-2-methyl-2-butenyl 4-diphosphate => Dimethylallyl diphosphate. Dimethylallyl diphosphate + 2 Oxidized ferredoxin + H2O <=> 1-Hydroxy-2-methyl-2-butenyl 4-diphosphate + 2 Reduced ferredoxin + 2 H+ (R08210, EC 1.17.7.4). Catalysed by 4-hydroxy-3-methylbut-2-en-1-yl diphosphate reductase: cgR_1109.
- trans,trans-Farnesyl diphosphate => di-trans,poly-cis-Undecaprenyl diphosphate. trans,trans-Farnesyl diphosphate + 8 Isopentenyl diphosphate <=> di-trans,poly-cis-Undecaprenyl diphosphate + 8 Diphosphate (R06447, EC 2.5.1.31). Catalysed by undecaprenyl diphosphate synthase: cgR_2154.

This pathway is Terpenoid backbone biosynthesis - Corynebacterium glutamicum R.
KEGG pathway cgt00900
Class: Metabolism > Metabolism of terpenoids and polyketides

## Modules complete in this genome
- C10-C20 isoprenoid biosynthesis, bacteria (M00364)
- C10-C20 isoprenoid biosynthesis, archaea (M00365)
- C5 isoprenoid biosynthesis, non-mevalonate pathway (M00096)
